One subsystem of BY (cumbof/muODE), a genome-scale metabolic model of an organism or community that the file does not name: 33 reactions and 3 genes.

- ATP + CoA + Butyrate → PPi + H+ + AMP + Butyryl-CoA in the cytosol. Butanoate:CoA ligase (AMP-forming) (EC 6.2.1.2, 6.2.1.3), encoded by CM170637_1_1482 or CM170637_1_17 or CM170637_1_645.
- ATP + CoA + Palmitate → PPi + H+ + AMP + Palmitoyl-CoA in the cytosol. Palmitate:CoA ligase (AMP-forming) (EC 6.2.1.2, 6.2.1.3), encoded by CM170637_1_1482 or CM170637_1_17 or CM170637_1_645.
- ATP + CoA + fa1 → PPi + AMP + fa1coa in the cytosol. FACOAL140(ISO) (EC 6.2.1.2, 6.2.1.3), encoded by CM170637_1_1482 or CM170637_1_17 or CM170637_1_645.
- ATP + CoA + fa4 → PPi + AMP + fa4coa in the cytosol. FACOAL150(anteiso) (EC 6.2.1.2, 6.2.1.3), encoded by CM170637_1_1482 or CM170637_1_17 or CM170637_1_645.
- ATP + CoA + fa3 → PPi + AMP + fa3coa in the cytosol. FACOAL150(ISO) (EC 6.2.1.2, 6.2.1.3), encoded by CM170637_1_1482 or CM170637_1_17 or CM170637_1_645.
- ATP + CoA + fa6 → PPi + AMP + fa6coa in the cytosol. FACOAL160(ISO) (EC 6.2.1.2, 6.2.1.3), encoded by CM170637_1_1482 or CM170637_1_17 or CM170637_1_645.
- ATP + CoA + fa12 → PPi + AMP + fa12coa in the cytosol. FACOAL170(anteiso) (EC 6.2.1.2, 6.2.1.3), encoded by CM170637_1_1482 or CM170637_1_17 or CM170637_1_645.
- ATP + CoA + fa11 → PPi + AMP + fa11coa in the cytosol. FACOAL170(ISO) (EC 6.2.1.2, 6.2.1.3), encoded by CM170637_1_1482 or CM170637_1_17 or CM170637_1_645.
- ATP + CoA + Myristic acid → PPi + H+ + AMP + Myristoyl-CoA in the cytosol. acyl-coenzyme A ligase (EC 6.2.1.2, 6.2.1.3), encoded by CM170637_1_1482 or CM170637_1_17 or CM170637_1_645.
- ATP [cytosol] + CoA [cytosol] + H+ [extracellular space] + Decanoate [extracellular space] → PPi [cytosol] + 2 H+ [cytosol] + AMP [cytosol] + Decanoyl-CoA [cytosol]. fatty-acid-CoA ligase (decanoate transport via vectoral Co-A coupling) (EC 6.2.1.2, 6.2.1.3), encoded by CM170637_1_1482 or CM170637_1_17 or CM170637_1_645.
- ATP [cytosol] + CoA [cytosol] + H+ [extracellular space] + ddca [extracellular space] → PPi [cytosol] + 2 H+ [cytosol] + AMP [cytosol] + Lauroyl-CoA [cytosol]. fatty-acid-CoA ligase (dodecanoate transport via vectoral Co-A coupling) (EC 6.2.1.2, 6.2.1.3), encoded by CM170637_1_1482 or CM170637_1_17 or CM170637_1_645.
- ATP [cytosol] + CoA [cytosol] + H+ [extracellular space] + Myristic acid [extracellular space] → PPi [cytosol] + 2 H+ [cytosol] + AMP [cytosol] + Myristoyl-CoA [cytosol]. fatty-acid-CoA ligase (tetradecanoate transport via vectoral Co-A coupling) (EC 6.2.1.2, 6.2.1.3), encoded by CM170637_1_1482 or CM170637_1_17 or CM170637_1_645.
- ATP [cytosol] + CoA [cytosol] + H+ [extracellular space] + tetradecenoate [extracellular space] → PPi [cytosol] + H+ [cytosol] + AMP [cytosol] + Tetradecenoyl-CoA [cytosol]. fatty-acid-CoA ligase (tetradecenoate transport via vectoral Co-A coupling) (EC 6.2.1.2, 6.2.1.3), encoded by CM170637_1_1482 or CM170637_1_17 or CM170637_1_645.
- ATP [cytosol] + CoA [cytosol] + H+ [extracellular space] + Palmitate [extracellular space] → PPi [cytosol] + 2 H+ [cytosol] + AMP [cytosol] + Palmitoyl-CoA [cytosol]. fatty-acid-CoA ligase (hexadecanoate transport via vectoral Co-A coupling) (EC 6.2.1.2, 6.2.1.3), encoded by CM170637_1_1482 or CM170637_1_17 or CM170637_1_645.
- ATP [cytosol] + CoA [cytosol] + H+ [extracellular space] + hexadecenoate [extracellular space] → PPi [cytosol] + H+ [cytosol] + AMP [cytosol] + Hexadecenoyl-CoA [cytosol]. fatty-acid-CoA ligase (hexadecenoate transport via vectoral Co-A coupling) (EC 6.2.1.2, 6.2.1.3), encoded by CM170637_1_1482 or CM170637_1_17 or CM170637_1_645.
- ATP [cytosol] + CoA [cytosol] + H+ [extracellular space] + ocdca [extracellular space] → PPi [cytosol] + 2 H+ [cytosol] + AMP [cytosol] + strcoa [cytosol]. fatty-acid-CoA ligase (octadecanoate transport via vectoral Co-A coupling) (EC 6.2.1.2, 6.2.1.3), encoded by CM170637_1_1482 or CM170637_1_17 or CM170637_1_645.
- ATP [cytosol] + CoA [cytosol] + H+ [extracellular space] + octadecenoate [extracellular space] → PPi [cytosol] + H+ [cytosol] + AMP [cytosol] + Octadecenoyl-CoA [cytosol]. fatty-acid-CoA ligase (octadecenoate transport via vectoral Co-A coupling) (EC 6.2.1.2, 6.2.1.3), encoded by CM170637_1_1482 or CM170637_1_17 or CM170637_1_645.
- ATP [cytosol] + CoA [cytosol] + H+ [extracellular space] + Hexanoate [extracellular space] → PPi [cytosol] + 2 H+ [cytosol] + AMP [cytosol] + Hexanoyl-CoA [cytosol]. fatty-acid-CoA ligase (hexanoate transport via vectoral Co-A coupling) (EC 6.2.1.2, 6.2.1.3), encoded by CM170637_1_1482 or CM170637_1_17 or CM170637_1_645.
- ATP [cytosol] + CoA [cytosol] + H+ [extracellular space] + octanoate [extracellular space] → PPi [cytosol] + 2 H+ [cytosol] + AMP [cytosol] + Octanoyl-CoA [cytosol]. fatty-acid-CoA ligase (octanoate transport via vectoral Co-A coupling) (EC 6.2.1.2, 6.2.1.3), encoded by CM170637_1_1482 or CM170637_1_17 or CM170637_1_645.
- ATP + CoA + octanoate → PPi + H+ + AMP + Octanoyl-CoA in the cytosol. octanoyl-CoA ligase (EC 6.2.1.2, 6.2.1.3), encoded by CM170637_1_1482 or CM170637_1_17 or CM170637_1_645.
- ATP + CoA + octadecynoate → PPi + AMP + Octadecynoyl-CoA in the cytosol. fatty-acid--CoA ligase (octadecynoate) (EC 6.2.1.2, 6.2.1.3), encoded by CM170637_1_1482 or CM170637_1_17 or CM170637_1_645.
- ATP + CoA + ocdca → PPi + H+ + AMP + strcoa in the cytosol. acyl-coenzyme A ligase (EC 6.2.1.2, 6.2.1.3), encoded by CM170637_1_1482 or CM170637_1_17 or CM170637_1_645.
- ATP + CoA + ddca → PPi + H+ + AMP + Lauroyl-CoA in the cytosol. acyl-coenzyme A ligase (EC 6.2.1.2, 6.2.1.3), encoded by CM170637_1_1482 or CM170637_1_17 or CM170637_1_645.
- ATP + CoA + Decanoate → PPi + H+ + AMP + Decanoyl-CoA in the cytosol. fatty-acid--CoA ligase (decanoate), peroxisomal (EC 6.2.1.2, 6.2.1.3), encoded by CM170637_1_1482 or CM170637_1_17 or CM170637_1_645.
- ATP + CoA + Fatty acid (Iso-C16:1) ⇌ PPi + H+ + AMP + Iso-C16:1 CoA in the cytosol. fatty-acid--CoA ligase (Iso-C16:1) (EC 6.2.1.2, 6.2.1.3), encoded by CM170637_1_1482 or CM170637_1_17 or CM170637_1_645.
- ATP + CoA + Fatty acid (Anteiso-C17:1) ⇌ PPi + H+ + AMP + Anteiso-C17:1 CoA in the cytosol. fatty-acid--CoA ligase (anteiso-C17:1) (EC 6.2.1.2, 6.2.1.3), encoded by CM170637_1_1482 or CM170637_1_17 or CM170637_1_645.
- ATP + CoA + Fatty acid (Iso-C17:1) ⇌ PPi + H+ + AMP + Iso-C17:1 CoA in the cytosol. fatty-acid--CoA ligase (Iso-C17:1) (EC 6.2.1.2, 6.2.1.3), encoded by CM170637_1_1482 or CM170637_1_17 or CM170637_1_645.
- ATP + CoA + fa1 → PPi + AMP + Iso-C14:0 CoA in the cytosol. fatty-acid--CoA ligase (Iso-C14:0) (EC 6.2.1.2, 6.2.1.3), encoded by CM170637_1_1482 or CM170637_1_17 or CM170637_1_645.
- ATP + CoA + fa4 → PPi + AMP + Anteiso-C15:0 CoA in the cytosol. fatty-acid--CoA ligase (anteiso-C15:0) (EC 6.2.1.2, 6.2.1.3), encoded by CM170637_1_1482 or CM170637_1_17 or CM170637_1_645.
- ATP + CoA + fa3 → PPi + AMP + Iso-C15:0 CoA in the cytosol. fatty-acid--CoA ligase (Iso-C15:0) (EC 6.2.1.2, 6.2.1.3), encoded by CM170637_1_1482 or CM170637_1_17 or CM170637_1_645.
- ATP + CoA + fa6 → PPi + AMP + Iso-C16:0 CoA in the cytosol. fatty-acid--CoA ligase (Iso-C16:0) (EC 6.2.1.2, 6.2.1.3), encoded by CM170637_1_1482 or CM170637_1_17 or CM170637_1_645.
- ATP + CoA + fa11 → PPi + AMP + Iso-C17:0 CoA in the cytosol. fatty-acid--CoA ligase (Iso-C17:0) (EC 6.2.1.2, 6.2.1.3), encoded by CM170637_1_1482 or CM170637_1_17 or CM170637_1_645.
- ATP + CoA + Oleate → PPi + H+ + AMP + cis-octadec-9-enoyl-coa in the cytosol. acyl coa transferase (c18:1(c9)) (EC 6.2.1.2, 6.2.1.3), encoded by CM170637_1_1482 or CM170637_1_17 or CM170637_1_645.

Genes: CM170637_1_1482, CM170637_1_17, CM170637_1_645

Subsystem: oleate beta-oxidation